Biosynthesis of cofactors - Leishmania martiniquensis
KEGG pathway lmat01240
Organism: Leishmania martiniquensis (Eukaryotes > Protists > Euglenozoa > Kinetoplasts)
Genes are placed on KEGG's reference pathway by orthology. The organism may not use every step.
Class: Pathway map

## Adenine ribonucleotide biosynthesis, IMP => ADP,ATP (module M00049, complete in this genome)
Step 1: IMP => N6-(1,2-Dicarboxyethyl)-AMP. GTP + IMP + L-Aspartate <=> GDP + Orthophosphate + N6-(1,2-Dicarboxyethyl)-AMP (R01135, EC 6.3.4.4). Catalysed by adenylosuccinate synthase: LSCM1_05932 (92515878).
Step 2: N6-(1,2-Dicarboxyethyl)-AMP => AMP. N6-(1,2-Dicarboxyethyl)-AMP <=> Fumarate + AMP (R01083, EC 4.3.2.2). Catalysed by adenylosuccinate lyase: LSCM1_07435 (92517317).
Step 3: AMP => ADP. ATP + AMP <=> 2 ADP (R00127, EC 2.7.4.3). Catalysed by adenylate kinase: LSCM1_00137 (92510305), LSCM1_02071 (92512177), LSCM1_02072 (92512178), LSCM1_04726 (92514733), LSCM1_05456 (92515431), LSCM1_07487 (92517367); adenylate kinase: LSCM1_03805 (92513850).
Step 4: ADP => ATP. ATP + NDP <=> ADP + Nucleoside triphosphate (R00331, EC 2.7.4.6). Catalysed by nucleoside-diphosphate kinase: LSCM1_01151 (92511288), LSCM1_01948 (92512058), LSCM1_01949 (92512059), LSCM1_01950 (92512060), LSCM1_02323 (92512418).

## C1-unit interconversion, eukaryotes (module M00141, complete in this genome)
Step 1: Tetrahydrofolate => 5,10-Methylenetetrahydrofolate. 5,10-Methylenetetrahydrofolate + Glycine + H2O <=> Tetrahydrofolate + L-Serine (R00945, EC 2.1.2.1). Catalysed by glycine hydroxymethyltransferase: LSCM1_03268 (92513326), LSCM1_04930 (92514924).
Step 2: 5,10-Methylenetetrahydrofolate <=> 5,10-Methenyltetrahydrofolate. 5,10-Methylenetetrahydrofolate + NADP+ <=> 5,10-Methenyltetrahydrofolate + NADPH (R01220, EC 1.5.1.5). Catalysed by methylenetetrahydrofolate dehydrogenase (NADP+) / methenyltetrahydrofolate cyclohydrolase / formyltetrahydrofolate synthetase: LSCM1_03876 (92513921).
Step 3: 5,10-Methenyltetrahydrofolate <=> 10-Formyltetrahydrofolate. 5,10-Methenyltetrahydrofolate + H2O <=> 10-Formyltetrahydrofolate + H+ (R01655, EC 3.5.4.9). Catalysed by methylenetetrahydrofolate dehydrogenase (NADP+) / methenyltetrahydrofolate cyclohydrolase / formyltetrahydrofolate synthetase: LSCM1_03876.
Step 4: 10-Formyltetrahydrofolate => Tetrahydrofolate. Tetrahydrofolate + Formate + ATP <=> ADP + Orthophosphate + 10-Formyltetrahydrofolate (R00943, EC 6.3.4.3). Catalysed by methylenetetrahydrofolate dehydrogenase (NADP+) / methenyltetrahydrofolate cyclohydrolase / formyltetrahydrofolate synthetase: LSCM1_03876.

## Lipoic acid biosynthesis, plants and bacteria, octanoyl-ACP => dihydrolipoyl-E2/H (module M00881, complete in this genome)
Step 1: Octanoyl-[acp] => [Lipoyl-carrier protein E2]-N6-octanoyl-L-lysine. Octanoyl-[acp] + Lipoyl-carrier protein E2 <=> [Lipoyl-carrier protein E2]-N6-octanoyl-L-lysine + Acyl-carrier protein (R12427, EC 2.3.1.181). Catalysed by lipoyl(octanoyl) transferase: LSCM1_00327 (92510491).
Step 2: [Lipoyl-carrier protein E2]-N6-octanoyl-L-lysine => Enzyme N6-(dihydrolipoyl)lysine. [Lipoyl-carrier protein E2]-N6-octanoyl-L-lysine + [Fe-S] cluster scaffold protein carrying a [4Fe-4S]2+ cluster + 2 S-Adenosyl-L-methionine + 2 Reduced [2Fe-2S] ferredoxin + 8 H+ <=> Enzyme N6-(dihydrolipoyl)lysine + [Fe-S] cluster scaffold protein + 2 Hydrogen sulfide + 4 Fe2+ + 2 L-Methionine + 2 5'-Deoxyadenosine + 2 Oxidized [2Fe-2S] ferredoxin (R12423, EC 2.8.1.8). Catalysed by lipoyl synthase: LSCM1_06224 (92516168).
Step 3: From the substrate of step 1: Octanoyl-[acp] => [Glycine cleavage system H]-N6-octanoyl-L-lysine. Octanoyl-[acp] + Glycine cleavage system H <=> [Glycine cleavage system H]-N6-octanoyl-L-lysine + Acyl-carrier protein (R12428, EC 2.3.1.181). Catalysed by lipoyl(octanoyl) transferase: LSCM1_00327.
Step 4: [Glycine cleavage system H]-N6-octanoyl-L-lysine => Dihydrolipoylprotein. [Glycine cleavage system H]-N6-octanoyl-L-lysine + [Fe-S] cluster scaffold protein carrying a [4Fe-4S]2+ cluster + 2 S-Adenosyl-L-methionine + 2 Reduced [2Fe-2S] ferredoxin + 8 H+ <=> Dihydrolipoylprotein + [Fe-S] cluster scaffold protein + 2 Hydrogen sulfide + 4 Fe2+ + 2 L-Methionine + 2 5'-Deoxyadenosine + 2 Oxidized [2Fe-2S] ferredoxin (R12424, EC 2.8.1.8). Catalysed by lipoyl synthase: LSCM1_06224.

## Pyrimidine ribonucleotide biosynthesis, UMP => UDP/UTP,CDP/CTP (module M00052, partly present)
Step 1: UMP <=> UDP. Reaction R00158. No gene is listed for this step.
Step 2: UDP <=> UTP. ATP + UDP <=> ADP + UTP (R00156, EC 2.7.4.6). Catalysed by nucleoside-diphosphate kinase: LSCM1_01151, LSCM1_01948, LSCM1_01949, LSCM1_01950, LSCM1_02323.
Step 3: UTP => CTP. ATP + UTP + Ammonia <=> ADP + Orthophosphate + CTP (R00571, EC 6.3.4.2). Catalysed by CTP synthase: LSCM1_06402 (92516344). Alternatively: ATP + UTP + L-Glutamine + H2O <=> ADP + Orthophosphate + CTP + L-Glutamate (R00573, EC 6.3.4.2). Catalysed by CTP synthase: LSCM1_06402.
Step 4: CTP <=> CDP. ATP + CDP <=> ADP + CTP (R00570, EC 2.7.4.6). Catalysed by nucleoside-diphosphate kinase: LSCM1_01151, LSCM1_01948, LSCM1_01949, LSCM1_01950, LSCM1_02323.

## Coenzyme A biosynthesis, pantothenate => CoA (module M00120, partly present)
Step 1: Pantothenate => D-4'-Phosphopantothenate. ATP + Pantothenate <=> ADP + D-4'-Phosphopantothenate (R03018, EC 2.7.1.33). Catalysed by type II pantothenate kinase: LSCM1_03024 (92513090).
Step 2: D-4'-Phosphopantothenate => (R)-4'-Phosphopantothenoyl-L-cysteine. ATP + D-4'-Phosphopantothenate + L-Cysteine <=> AMP + Diphosphate + (R)-4'-Phosphopantothenoyl-L-cysteine (R04230, EC 6.3.2.51). Catalysed by phosphopantothenate---cysteine ligase (ATP): LSCM1_05406 (92515383).
Step 3: (R)-4'-Phosphopantothenoyl-L-cysteine => Pantetheine 4'-phosphate. (R)-4'-Phosphopantothenoyl-L-cysteine <=> Pantetheine 4'-phosphate + CO2 (R03269, EC 4.1.1.36). Catalysed by phosphopantothenoylcysteine decarboxylase: LSCM1_03772 (92513817).
Step 4: Pantetheine 4'-phosphate => Dephospho-CoA. Reaction R03035. No gene is listed for this step.
Step 5: Dephospho-CoA => CoA. ATP + Dephospho-CoA <=> ADP + CoA (R00130, EC 2.7.1.24). Catalysed by dephospho-CoA kinase: LSCM1_02993 (92513059).

## Glutathione biosynthesis, glutamate => glutathione (module M00118, partly present)
Step 1: L-Glutamate => gamma-L-Glutamyl-L-cysteine. ATP + L-Glutamate + L-Cysteine <=> ADP + Orthophosphate + gamma-L-Glutamyl-L-cysteine (R00894, EC 6.3.2.2). Catalysed by glutamate---cysteine ligase catalytic subunit: LSCM1_06809 (92516726).
Step 2: gamma-L-Glutamyl-L-cysteine => Glutathione. ATP + gamma-L-Glutamyl-L-cysteine + Glycine <=> ADP + Orthophosphate + Glutathione (R00497, EC 6.3.2.3). Catalysed by glutathione synthase: LSCM1_04884 (92514879).

## Further reactions
  L-Glutamate => L-Glutamyl-tRNA(Glu). tRNA(Glu) + L-Glutamate + ATP <=> L-Glutamyl-tRNA(Glu) + Diphosphate + AMP (R05578, EC 6.1.1.17). Catalysed by glutamyl-tRNA synthetase: LSCM1_03949 (92513990).
  Coproporphyrinogen III => Protoporphyrinogen IX. Coproporphyrinogen III + Oxygen <=> Protoporphyrinogen IX + 2 CO2 + 2 H2O (R03220, EC 1.3.3.3). Catalysed by coproporphyrinogen III oxidase: LSCM1_08038 (92517894).
  Protoporphyrinogen IX => Protoporphyrin. Protoporphyrinogen IX + 3 Quinone <=> Protoporphyrin + 3 Hydroquinone (R09489, EC 1.3.5.3). Catalysed by menaquinone-dependent protoporphyrinogen oxidase: LSCM1_08039 (92517895).
  Protoporphyrin => Heme. Protoporphyrin + Fe2+ <=> Heme + 2 H+ (R00310, EC 4.98.1.1). Catalysed by protoporphyrin/coproporphyrin ferrochelatase: LSCM1_05631 (92515591).
  Malonyl-[acp] methyl ester => 3-Ketoglutaryl-[acp] methyl ester. Malonyl-[acp] methyl ester + Malonyl-[acyl-carrier protein] <=> 3-Ketoglutaryl-[acp] methyl ester + CO2 + Acyl-carrier protein (R10115, EC 2.3.1.179). Catalysed by 3-oxoacyl-[acyl-carrier-protein] synthase II: LSCM1_02780 (92512867).
  3-Ketoglutaryl-[acp] methyl ester => 3-Hydroxyglutaryl-[acp] methyl ester. 3-Ketoglutaryl-[acp] methyl ester + NADPH + H+ <=> 3-Hydroxyglutaryl-[acp] methyl ester + NADP+ (R10116, EC 1.1.1.100). Catalysed by 3-oxoacyl-[acyl-carrier protein] reductase: LSCM1_03601 (92513648).
  Glutaryl-[acp] methyl ester => 3-Ketopimeloyl-[acp] methyl ester. Glutaryl-[acp] methyl ester + Malonyl-[acyl-carrier protein] <=> 3-Ketopimeloyl-[acp] methyl ester + CO2 + Acyl-carrier protein (R10119, EC 2.3.1.179). Catalysed by 3-oxoacyl-[acyl-carrier-protein] synthase II: LSCM1_02780.
  3-Ketopimeloyl-[acp] methyl ester => 3-Hydroxypimeloyl-[acp] methyl ester. 3-Ketopimeloyl-[acp] methyl ester + NADPH + H+ <=> 3-Hydroxypimeloyl-[acp] methyl ester + NADP+ (R10120, EC 1.1.1.100). Catalysed by 3-oxoacyl-[acyl-carrier protein] reductase: LSCM1_03601.
  Riboflavin => FMN. ATP + Riboflavin <=> ADP + FMN (R00549, EC 2.7.1.26). Catalysed by riboflavin kinase: LSCM1_01075 (92511213).
  FMN => FAD. ATP + FMN <=> Diphosphate + FAD (R00161, EC 2.7.7.2). Catalysed by FAD synthetase: LSCM1_03038 (92513103).
  2-Methoxy-6-all-trans-polyprenyl-1,4-benzoquinol => 5-Methoxy-2-methyl-3-(all-trans-polyprenyl)benzene-1,4-diol. S-Adenosyl-L-methionine + 2-Methoxy-6-all-trans-polyprenyl-1,4-benzoquinol <=> S-Adenosyl-L-homocysteine + 5-Methoxy-2-methyl-3-(all-trans-polyprenyl)benzene-1,4-diol (R09737, EC 2.1.1.201). Catalysed by 2-methoxy-6-polyprenyl-1,4-benzoquinol methylase: LSCM1_00568 (92510728).
  Coproporphyrin III => Fe-coproporphyrin III. Fe-coproporphyrin III + 2 H+ <=> Coproporphyrin III + Fe2+ (R11329, EC 4.99.1.9). Catalysed by protoporphyrin/coproporphyrin ferrochelatase: LSCM1_05631.
  3-Hydroxy-L-kynurenine => 3-Hydroxyanthranilate. 3-Hydroxy-L-kynurenine + H2O <=> 3-Hydroxyanthranilate + L-Alanine (R02668, EC 3.7.1.3). Catalysed by kynureninase: LSCM1_04238 (92514263).
  Nicotinate D-ribonucleotide => Deamino-NAD+. ATP + Nicotinate D-ribonucleotide <=> Diphosphate + Deamino-NAD+ (R03005, EC 2.7.7.1, 2.7.7.18). Catalysed by nicotinamide mononucleotide adenylyltransferase: LSCM1_05614 (92515574).
  Deamino-NAD+ => NAD+. ATP + Deamino-NAD+ + L-Glutamine + H2O <=> AMP + Diphosphate + NAD+ + L-Glutamate (R00257, EC 6.3.5.1). Catalysed by NAD+ synthase (glutamine-hydrolysing): LSCM1_01814 (92511926).
  3-Methoxy-4-hydroxy-5-polyprenylbenzoate => 2-Polyprenyl-6-methoxyphenol. 3-Methoxy-4-hydroxy-5-polyprenylbenzoate <=> 2-Polyprenyl-6-methoxyphenol + CO2 (R08772, EC 4.1.1.130). Catalysed by 4-hydroxy-3-methoxy-5-polyprenylbenzoate decarboxylase: LSCM1_07663 (92517537).
  2-Polyprenyl-3-methyl-6-methoxy-1,4-benzoquinone => 2-Polyprenyl-3-methyl-5-hydroxy-6-methoxy-1,4-benzoquinone. 2-Polyprenyl-3-methyl-6-methoxy-1,4-benzoquinone + NADH + Oxygen <=> 2-Polyprenyl-3-methyl-5-hydroxy-6-methoxy-1,4-benzoquinone + NAD+ + H2O (R13408, EC 1.14.13.253). Catalysed by 3-demethoxyubiquinone 3-hydroxylase (NADH): LSCM1_04522 (92514538).
  D-Fructose 6-phosphate => D-Mannose 6-phosphate. D-Mannose 6-phosphate <=> D-Fructose 6-phosphate (R00772, EC 5.3.1.8). Catalysed by mannose-6-phosphate isomerase: LSCM1_01804 (92511916).
  D-Mannose 6-phosphate <=> D-Mannose 1-phosphate (R01818, EC 5.4.2.8). Catalysed by phosphomannomutase: LSCM1_00202 (92510367).
  D-Mannose 1-phosphate => GDP-mannose. GTP + D-Mannose 1-phosphate <=> Diphosphate + GDP-mannose (R00885, EC 2.7.7.13). Catalysed by mannose-1-phosphate guanylyltransferase: LSCM1_06001 (92515947).
  Dihydropteroate => Dihydrofolate. ATP + Dihydropteroate + L-Glutamate <=> ADP + Orthophosphate + Dihydrofolate (R02237, EC 6.3.2.17). Catalysed by folylpolyglutamate synthase: LSCM1_00273 (92510437).
  Dihydrofolate <=> Tetrahydrofolate. Tetrahydrofolate + NAD+ <=> Dihydrofolate + NADH + H+ (R00936, EC 1.5.1.3). Catalysed by dihydrofolate reductase / thymidylate synthase: LSCM1_07994 (92517853).
  Dihydrofolate <=> Tetrahydrofolate. Tetrahydrofolate + NADP+ <=> Dihydrofolate + NADPH + H+ (R00939, EC 1.5.1.3). Catalysed by dihydrofolate reductase / thymidylate synthase: LSCM1_07994.
  D-Glucose 1-phosphate => UDP-glucose. UTP + D-Glucose 1-phosphate <=> Diphosphate + UDP-glucose (R00289, EC 2.7.7.9). Catalysed by UTP--glucose-1-phosphate uridylyltransferase: LSCM1_06745 (92516665).
  D-Glucuronate => L-Gulonate. L-Gulonate + NADP+ <=> D-Glucuronate + NADPH + H+ (R01481, EC 1.1.1.2). Catalysed by alcohol dehydrogenase (NADP+): LSCM1_06034 (92515979).
  L-Gulono-1,4-lactone => Ascorbate. L-Gulono-1,4-lactone + Oxygen <=> Ascorbate + Hydrogen peroxide (R10053, EC 1.1.3.8). Catalysed by L-gulonolactone oxidase: LSCM1_05616 (92515576).
  L-Glutamine => Carbamoyl phosphate. 2 ATP + L-Glutamine + HCO3- + H2O <=> 2 ADP + Orthophosphate + L-Glutamate + Carbamoyl phosphate (R00575, EC 6.3.5.5). Catalysed by carbamoyl-phosphate synthase: LSCM1_05694 (92515651).
  Carbamoyl phosphate => N-Carbamoyl-L-aspartate. Carbamoyl phosphate + L-Aspartate <=> Orthophosphate + N-Carbamoyl-L-aspartate (R01397, EC 2.1.3.2). Catalysed by aspartate carbamoyltransferase catalytic subunit: LSCM1_05689 (92515647).
  N-Carbamoyl-L-aspartate => (S)-Dihydroorotate. (S)-Dihydroorotate + H2O <=> N-Carbamoyl-L-aspartate (R01993, EC 3.5.2.3). Catalysed by dihydroorotase: LSCM1_05693 (92515650).
  (S)-Dihydroorotate => Orotate. (S)-Dihydroorotate + Fumarate <=> Orotate + Succinate (R01867, EC 1.3.98.1). Catalysed by dihydroorotate dehydrogenase (fumarate): LSCM1_05688 (92515646).
  Orotate + 5-Phospho-alpha-D-ribose 1-diphosphate => Orotidine 5'-phosphate. Orotidine 5'-phosphate + Diphosphate <=> Orotate + 5-Phospho-alpha-D-ribose 1-diphosphate (R01870, EC 2.4.2.10). Catalysed by uridine monophosphate synthetase: LSCM1_05690 (92515648).
  Orotidine 5'-phosphate => UMP. Orotidine 5'-phosphate <=> UMP + CO2 (R00965, EC 4.1.1.23). Catalysed by uridine monophosphate synthetase: LSCM1_05690.
  L-Valine <=> 3-Methyl-2-oxobutanoic acid. L-Valine + 2-Oxoglutarate <=> 3-Methyl-2-oxobutanoic acid + L-Glutamate (R01214, EC 2.6.1.42). Catalysed by branched-chain amino acid aminotransferase: LSCM1_03556 (92513605).
  3-Aminopropanal => beta-Alanine. 3-Aminopropanal + NAD+ + H2O <=> beta-Alanine + NADH + H+ (R00904, EC 1.2.1.3). Catalysed by aldehyde dehydrogenase (NAD+): LSCM1_05316 (92515299).
  7,8-Dihydroneopterin 3'-triphosphate => 7,8-Dihydroneopterin. 7,8-Dihydroneopterin 3'-triphosphate + 3 H2O <=> 7,8-Dihydroneopterin + 3 Orthophosphate (R04620, EC 3.1.3.1). Catalysed by alkaline phosphatase D: LSCM1_06750 (92516670).
  Vitamin K1 epoxide => Phylloquinone. Phylloquinone + Oxidized dithiothreitol + H2O <=> Vitamin K1 epoxide + Dithiothreitol (R03511, EC 1.17.4.4). Catalysed by vitamin-K-epoxide reductase (warfarin-sensitive): LSCM1_03572 (92513619).
  Heme => Heme O. Heme + H2O + trans,trans-Farnesyl diphosphate <=> Heme O + Diphosphate (R07411, EC 2.5.1.141). Catalysed by heme o synthase: LSCM1_06182 (92516126).
  Heme O => Heme A. Heme O + H2O + 2 Acceptor <=> Heme A + 2 Reduced acceptor (R07412, EC 1.17.99.9). Catalysed by heme a synthase: LSCM1_03303 (92513360).
  2,3-Epoxymenaquinone => Menaquinone. 2,3-Epoxymenaquinone + Dithiothreitol <=> Menaquinone + Oxidized dithiothreitol + H2O (R09992, EC 1.17.4.4). Catalysed by vitamin-K-epoxide reductase (warfarin-sensitive): LSCM1_03572.
  NAD+ => NADP+. ATP + NAD+ <=> ADP + NADP+ (R00104, EC 2.7.1.23). Catalysed by NAD+ kinase: LSCM1_07957 (92517816).
  Dihydrofolate <=> Folate. Dihydrofolate + NAD+ <=> Folate + NADH + H+ (R02235, EC 1.5.1.3). Catalysed by dihydrofolate reductase / thymidylate synthase: LSCM1_07994.
  Folate => Tetrahydrofolate. Tetrahydrofolate + 2 NAD+ <=> Folate + 2 NADH + 2 H+ (R00937, EC 1.5.1.3). Catalysed by dihydrofolate reductase / thymidylate synthase: LSCM1_07994.
  Tetrahydrofolate <=> THF-L-glutamate. ATP + Tetrahydrofolate + L-Glutamate <=> ADP + Orthophosphate + THF-L-glutamate (R00942, EC 6.3.2.17). Catalysed by folylpolyglutamate synthase: LSCM1_00273.
  Folate => Tetrahydrofolate. Tetrahydrofolate + 2 NADP+ <=> Folate + 2 NADPH + 2 H+ (R00940, EC 1.5.1.3). Catalysed by dihydrofolate reductase / thymidylate synthase: LSCM1_07994.
  Dihydrofolate <=> Folate. Dihydrofolate + NADP+ <=> Folate + NADPH + H+ (R02236, EC 1.5.1.3). Catalysed by dihydrofolate reductase / thymidylate synthase: LSCM1_07994.
  Enzyme N6-(dihydrolipoyl)lysine <=> Enzyme N6-(lipoyl)lysine. Enzyme N6-(dihydrolipoyl)lysine + NAD+ <=> Enzyme N6-(lipoyl)lysine + NADH + H+ (R07618, EC 1.8.1.4). Catalysed by dihydrolipoyl dehydrogenase: LSCM1_01574 (92511690), LSCM1_01993 (92512100), LSCM1_04471 (92514490).
  Pyridoxal <=> Pyridoxal phosphate. ATP + Pyridoxal <=> ADP + Pyridoxal phosphate (R00174, EC 2.7.1.35). Catalysed by pyridoxine kinase: LSCM1_03749 (92513794).
  L-Methionine => S-Adenosyl-L-methionine. Orthophosphate + Diphosphate + S-Adenosyl-L-methionine <=> ATP + L-Methionine + H2O (R00177, EC 2.5.1.6). Catalysed by S-adenosylmethionine synthetase: LSCM1_03979 (92514018).
  Nicotinate => Nicotinate D-ribonucleotide. Nicotinate D-ribonucleotide + Diphosphate + ADP + Orthophosphate <=> Nicotinate + 5-Phospho-alpha-D-ribose 1-diphosphate + ATP + H2O + H+ (R01724, EC 6.3.4.21). Catalysed by nicotinate phosphoribosyltransferase: LSCM1_02585 (92512678).
  Pyridoxine <=> Pyridoxine phosphate. ATP + Pyridoxine <=> ADP + Pyridoxine phosphate (R01909, EC 2.7.1.35). Catalysed by pyridoxine kinase: LSCM1_03749.
  L-Cysteine => [Enzyme]-S-sulfanylcysteine. [Enzyme]-cysteine + L-Cysteine <=> [Enzyme]-S-sulfanylcysteine + L-Alanine (R07460, EC 2.8.1.7). Catalysed by cysteine desulfurase: LSCM1_03454 (92513508).
  Octanoic acid => [Lipoyl-carrier protein E2]-N6-octanoyl-L-lysine. ATP + Octanoic acid + Lipoyl-carrier protein E2 <=> [Lipoyl-carrier protein E2]-N6-octanoyl-L-lysine + AMP + Diphosphate (R12429, EC 6.3.1.20). Catalysed by lipoate---protein ligase: LSCM1_07376 (92517260).
  THF-polyglutamate <=> THF-polyglutamate. ATP + THF-polyglutamate(n) + L-Glutamate <=> ADP + Orthophosphate + THF-polyglutamate(n+1) (R04241, EC 6.3.2.17). Catalysed by folylpolyglutamate synthase: LSCM1_00273.

## Modules complete in this genome
  Adenine ribonucleotide biosynthesis, IMP => ADP,ATP (M00049)
  C1-unit interconversion, eukaryotes (M00141)
  Lipoic acid biosynthesis, plants and bacteria, octanoyl-ACP => dihydrolipoyl-E2/H (M00881)
